Pantothenate and CoA biosynthesis in [Clostridium] scindens 1 (metagenomic species pangenome msp_0193)
Subsystem of Gut microbiome atlas model msp_0193, a genome-scale metabolic model of [Clostridium] scindens 1 (metagenomic species pangenome msp_0193). It holds 13 reactions.
The model file names no subsystems; reactions are grouped by the subsystem or pathway that their identifiers have in BiGG, VMH, KEGG or MetaCyc, so a group may be only a fragment of its pathway.

- 2 Pyruvate + H+ → CO2 + ALCTT in the cytosol. 2-Acetolactate pyruvate-lyase (carboxylating) (EC 2.2.1.6, 4.1.3.18), no gene assigned.
- NADPH + H+ + ALCTT → NADP + 2,3-Dihydroxy-isovalerate in the cytosol. 2,3-Dihydroxy-3-methylbutanoate:NADP+ oxidoreductase (isomerizing) (EC 1.1.1.86), no gene assigned.
- 2,3-Dihydroxy-isovalerate → H2O + 3-Methyl-2-oxobutanoate in the cytosol. 2,3-Dihydroxy-3-methylbutanoate hydro-lyase (EC 4.2.1.9), no gene assigned.
- H2O + 3-Methyl-2-oxobutanoate + 5-10-Methylenetetrahydrofolate ⇌ Tetrahydrofolate + 2-Dehydropantoate in the cytosol. 5,10-Methylenetetrahydrofolate:3-methyl-2-oxobutanoate (EC 2.1.2.11), no gene assigned.
- NADPH + H+ + 2-Dehydropantoate → NADP + Pantoate in the cytosol. (R)-Pantoate:NADP+ 2-oxidoreductase (EC 1.1.1.169), no gene assigned.
- ATP + Pantetheine → ADP + Phosphopantetheine in the cytosol. ATP:pantothenate 4'-phosphotransferase (EC 2.7.1.33, 2.7.1.34), no gene assigned.
- ATP + Phosphopantetheine ⇌ PPi + Dephospho-CoA in the cytosol. ATP:pantetheine-4'-phosphate adenylyltransferase (EC 2.7.7.3), no gene assigned.
- ATP + Dephospho-CoA → ADP + CoA in the cytosol. ATP:dephospho-CoA 3'-phosphotransferase (EC 2.7.1.24), no gene assigned.
- ATP + N-Pantothenoylcysteine ⇌ ADP + (R)-4'-Phosphopantothenoyl-L-cysteine in the cytosol. ATP:pantothenate 4'-phosphotransferase (EC 2.7.1.33), no gene assigned.
- H+ + (R)-4'-Phosphopantothenoyl-L-cysteine → CO2 + Phosphopantetheine in the cytosol. N-[(R)-4'-Phosphopantothenoyl]-L-cysteine carboxy-lyase (EC 4.1.1.36), no gene assigned.
- CoA + apo-ACP → Adenosine 3-5-bisphosphate + ACP in the cytosol. CoA:apo-[acyl-carrier-protein] pantetheinephosphotransferase (EC 2.7.8.7), no gene assigned.
- ATP + PAN → ADP + 4-phosphopantothenate in the cytosol. ATP:pantothenate 4'-phosphotransferase (EC 2.7.1.33), no gene assigned.
- CTP + L-Cysteine + 4-phosphopantothenate → PPi + CMP + (R)-4'-Phosphopantothenoyl-L-cysteine in the cytosol. phosphopantothenate-cysteine ligase (EC 6.3.2.5), no gene assigned.